One subsystem of AGORA2 Shigella dysenteriae 1617, a genome-scale metabolic model of Shigella dysenteriae 1617, version 2.01: 15 reactions and 9 genes.

1. 1-deoxy-D-xylulose 5-phosphate synthase, EC 4.1.3.37
   Glyceraldehyde 3-phosphate + H+ + Pyruvate => CO2 + 1-deoxy-D-xylulose 5-phosphate  (cytosol)
   Genes: 754093.3.3781.peg

2. 1-deoxy-D-xylulose reductoisomerase, reversible, EC 1.1.1.267
   1-deoxy-D-xylulose 5-phosphate + H+ + NADPH <=> 2-C-methyl-D-erythritol 4-phosphate + NADP+  (cytosol)
   Genes: SD1617_RS17315

3. 2-C-methyl-D-erythritol 4-phosphate cytidylyltransferase, EC 2.7.7.60
   2-C-methyl-D-erythritol 4-phosphate + CTP + H+ => 4-(cytidine 5-diphospho)-2-C-methyl-D-erythritol + Diphosphate  (cytosol)
   Genes: SD1617_RS12635

4. 4-(cytidine 5-diphospho)-2-C-methyl-D-erythritol kinase, EC 2.7.1.148
   4-(cytidine 5-diphospho)-2-C-methyl-D-erythritol + ATP => 2-phospho-4-(cytidine 5-diphospho)-2-C-methyl-D-erythritol + ADP + H+  (cytosol)
   Genes: SD1617_RS26885

5. 2-C-methyl-D-erythritol 2,4-cyclodiphosphate synthase, EC 4.6.1.12
   2-phospho-4-(cytidine 5-diphospho)-2-C-methyl-D-erythritol => 2-C-methyl-D-erythritol 2,4-cyclodiphosphate + CMP  (cytosol)
   Genes: SD1617_RS12640

6. 2C-methyl-D-erythritol 2,4 cyclodiphosphate dehydratase, EC 1.17.7.1
   2-C-methyl-D-erythritol 2,4-cyclodiphosphate + NADH => 1-hydroxy-2-methyl-2-(E)-butenyl 4-diphosphate + H2O + NAD+  (cytosol)
   Genes: SD1617_RS05810

7. 1-hydroxy-2-methyl-2-(E)-butenyl 4-diphosphate reductase (dmpp), EC 1.17.1.2
   1-hydroxy-2-methyl-2-(E)-butenyl 4-diphosphate + H+ + NADH => Dimethylallyl diphosphate + H2O + NAD+  (cytosol)
   Genes: SD1617_RS18100

8. 4-hydroxy-3-methylbut-2-enyl diphosphate reductase (NADP), reversible, EC 1.17.1.2
   1-hydroxy-2-methyl-2-(E)-butenyl 4-diphosphate + H+ + NADPH <=> Dimethylallyl diphosphate + H2O + NADP+  (cytosol)
   Genes: SD1617_RS18100

9. 1-hydroxy-2-methyl-2-(E)-butenyl 4-diphosphate reductase (ipdp), EC 1.17.1.2
   1-hydroxy-2-methyl-2-(E)-butenyl 4-diphosphate + H+ + NADH => H2O + Isopentenyl diphosphate + NAD+  (cytosol)
   Genes: SD1617_RS18100

10. geranylgeranyltranstransferase, EC 2.5.1.81
   2-trans,6-trans,10-trans-geranylgeranyl diphosphate(3-) + Isopentenyl diphosphate => all-trans-Pentaprenyl diphosphate + Diphosphate  (cytosol)
   Genes: SD1617_RS09495

11. trans-pentaprenyltranstransferase, EC 2.5.1.90
   Isopentenyl diphosphate + all-trans-Pentaprenyl diphosphate => all-trans-Hexaprenyl diphosphate + Diphosphate  (cytosol)
   Genes: SD1617_RS09495

12. trans-hexaprenyltranstransferase, EC 2.5.1.30
   all-trans-Hexaprenyl diphosphate + Isopentenyl diphosphate => all-trans-Heptaprenyl diphosphate + Diphosphate  (cytosol)
   Genes: SD1617_RS09495

13. all-trans-Heptaprenyltransferase, EC 2.5.1.90
   all-trans-Heptaprenyl diphosphate + Isopentenyl diphosphate => all-trans-Octaprenyl diphosphate + Diphosphate  (cytosol)
   Genes: SD1617_RS09495

14. isopentenyl-diphosphateNAD(P)+ oxidoreductase, EC 1.17.1.2
   1-hydroxy-2-methyl-2-(E)-butenyl 4-diphosphate + H+ + NADPH => H2O + Isopentenyl diphosphate + NADP+  (cytosol)
   Genes: SD1617_RS18100

15. solanesyl-diphosphate:4-hydroxybenzoate nonaprenyltransferase
   4-hydroxybenzoate + all-trans-Nonaprenyl diphosphate; solanesyl diphosphate <=> Nonaprenyl-4-hydroxybenzoate + Diphosphate  (cytosol)
   Genes: SD1617_RS19115

Subsystem: Terpenoid backbone biosynthesis